One subsystem of The Consensus Genome-Scale Metabolic Model of Yeast (hongzhonglu/digital_cell_course), a genome-scale metabolic model of Saccharomyces cerevisiae S288C: 11 reactions.

1. GDP transport
   GDP [Golgi] <-> GDP [cytoplasm]

2. H+ diffusion
   H+ [cytoplasm] <-> H+ [Golgi]

3. water diffusion
   H2O [cytoplasm] <-> H2O [Golgi]

4. ceramide transport
   ceramide backbone [Golgi] -> ceramide backbone [cytoplasm]
   Note: pseudo-reaction part of the SLIMEr formalism (PR #112); units in mg/gDWh

5. inositol phosphomannosylinositol phosphoceramide transport
   inositol phosphomannosylinositol phosphoceramide backbone [Golgi] -> inositol phosphomannosylinositol phosphoceramide backbone [cytoplasm]
   Note: pseudo-reaction part of the SLIMEr formalism (PR #112); units in mg/gDWh

6. inositol-P-ceramide transport
   inositol-P-ceramide backbone [Golgi] -> inositol-P-ceramide backbone [cytoplasm]
   Note: pseudo-reaction part of the SLIMEr formalism (PR #112); units in mg/gDWh

7. mannosylinositol phosphorylceramide transport
   mannosylinositol phosphorylceramide backbone [Golgi] -> mannosylinositol phosphorylceramide backbone [cytoplasm]
   Note: pseudo-reaction part of the SLIMEr formalism (PR #112); units in mg/gDWh

8. phosphate transport
   phosphate [cytoplasm] <-> phosphate [Golgi]
   Note: added after Gapfilling (PR #185); rhea:32823; unknown transporter

9. UDP transport
   UDP [cytoplasm] <-> UDP [Golgi]
   Note: added after Gapfilling (PR #185); unknown transporter

10. UMP transport
   UMP [cytoplasm] <-> UMP [Golgi]
   Note: added after Gapfilling (PR #185); rhea:27926; unknown transporter

11. UDP-N-acetyl-alpha-D-glucosamine transport
   UDP-N-acetyl-alpha-D-glucosamine [cytoplasm] <-> UDP-N-acetyl-alpha-D-glucosamine [Golgi]
   Note: added after Gapfilling (PR #185); seed:rxn09342; unknown transporter

Subsystem: Transport [c, g]